One subsystem of Path2Models BMID000000142063, a genome-scale metabolic model of Campylobacter jejuni subsp. jejuni PT14: 23 reactions and 26 genes.
The model assigns no subsystems; reactions are grouped by the KEGG pathway of their KEGG reaction, so a group may be only a fragment of its pathway. Arrows are two-way because the pipeline did not curate directions.

reaction | equation | compartment | EC | gene rule | PMID
selenophosphate:L-seryl-tRNASec selenium transferase | H(+) + phosphate + L-selenocysteinyl-tRNA(Sec) ⇌ selenophosphate + L-seryl-tRNA(Sec) | intracellular | 2.9.1.1 | A911_06695 | -
L-serine:tRNASec ligase (AMP-forming) | H(+) + ATP + L-serine + tRNA(Sec) ⇌ diphosphate(3-) + AMP + L-seryl-tRNA(Sec) | intracellular | 6.1.1.11 | A911_01890 | -
L-glutamate:tRNA(Glu) ligase (AMP-forming) | ATP + L-glutamate + tRNA(Glu) ⇌ diphosphate(3-) + AMP + L-glutamyl-tRNA(Glu) | intracellular | 6.1.1.17, 6.1.1.24 | A911_04100 or A911_06255 | -
Glu-tRNA(Gln):L-glutamine amido-ligase(ADP-forming) | H2O + ATP + L-glutamine zwitterion + L-glutamyl-tRNA(Glu) ⇌ 2 H(+) + ADP + L-glutamate + Gln-tRNA(Gln) + phosphate | intracellular | 6.3.5.7 | A911_01935 or A911_05125 or A911_05805 | -
Asp-tRNA(Asn):L-glutamine amido-ligase (ADP-forming) | H2O + ATP + L-glutamine zwitterion + L-aspartyl-tRNA(Asn) ⇌ 2 H(+) + ADP + L-glutamate + Asn-tRNA(Asn) + phosphate | intracellular | 6.3.5.6 | A911_01935 or A911_05125 or A911_05805 | -
L-Isoleucine:tRNA(Ile) ligase (AMP-forming) | H(+) + diphosphate(3-) + AMP + L-isoleucyl-tRNA(Ile) ⇌ L-isoleucine zwitterion + ATP + tRNA(Ile) | intracellular | 6.1.1.5 | A911_05135 | -
L-Histidine:tRNA(His) ligase (AMP-forming) | H(+) + diphosphate(3-) + AMP + L-histidyl-tRNA(His) ⇌ L-histidine zwitterion + ATP + tRNA(His) | intracellular | 6.1.1.21 | A911_03705 | -
L-Phenylalanine:tRNA(Ala) ligase (AMP-forming) | H(+) + diphosphate(3-) + AMP + L-phenylalanyl-tRNA(Phe) ⇌ ATP + tRNA(Phe) + L-phenylalanine | intracellular | 6.1.1.20 | A911_04330 or A911_04335 | -
L-Arginine:tRNA(Arg) ligase (AMP-forming) | 2 H(+) + diphosphate(3-) + AMP + Arg-tRNA(Arg) ⇌ ATP + L-argininium(1+) + tRNA(Arg) | intracellular | 6.1.1.19 | A911_05695 | -
L-Cysteine:tRNA(Cys) ligase (AMP-forming) | H(+) + ATP + L-cysteine zwitterion + tRNA(Cys) ⇌ diphosphate(3-) + AMP + L-cysteinyl-tRNA(Cys) | intracellular | 6.1.1.16 | A911_03890 | -
glycine:tRNA(Gly) ligase (AMP-forming) | H(+) + diphosphate(3-) + AMP + glycyl-tRNA(Gly) ⇌ glycine + ATP + tRNA(Gly) | intracellular | 6.1.1.14 | A911_03435 or A911_05990 | -
L-Aspartate:tRNA(Asp) ligase (AMP-forming) | ATP + L-aspartate(1-) + tRNA(Asp) ⇌ diphosphate(3-) + AMP + L-aspartyl-tRNA(Asn) | intracellular | 6.1.1.12, 6.1.1.23 | A911_03125 | -
L-Serine:tRNA(Ser) ligase (AMP-forming) | H(+) + diphosphate(3-) + AMP + L-seryl-tRNA(Ser) ⇌ ATP + L-serine + tRNA(Ser) | intracellular | 6.1.1.11 | A911_01890 | -
L-Methionine:tRNAMet ligase (AMP-forming) | H(+) + diphosphate(3-) + AMP + Met-tRNA(Met) ⇌ ATP + L-methionine zwitterion + tRNA(Met) | intracellular | 6.1.1.10 | A911_04065 | -
L-Valine:tRNAVal ligase (AMP-forming) | H(+) + diphosphate(3-) + AMP + L-valyl-tRNA(Val) ⇌ L-valine zwitterion + ATP + tRNA(Val) | intracellular | 6.1.1.9 | A911_03755 | -
L-Alanine:tRNA(Ala) ligase (AMP-forming) | H(+) + diphosphate(3-) + AMP + Ala-tRNA(Ala) ⇌ ATP + L-alanine zwitterion + tRNA(Ala) | intracellular | 6.1.1.7 | A911_02470 | -
L-Lysine:tRNALys ligase (AMP-forming) | H(+) + ATP + L-lysinium(1+) + MNXM95609 ⇌ diphosphate(3-) + AMP + L-lysyl-tRNA(Lys) | intracellular | 6.1.1.6 | A911_01950 | -
L-Leucine:tRNA(Leu) ligase (AMP-forming) | H(+) + diphosphate(3-) + AMP + Leu-tRNA(Leu) ⇌ L-leucine zwitterion + ATP + tRNA(Leu) | intracellular | 6.1.1.4 | A911_05280 | -
L-Threonine:tRNA(Thr) ligase (AMP-forming) | H(+) + diphosphate(3-) + AMP + L-threonyl-tRNA(Thr) ⇌ L-threonine zwitterion + ATP + tRNA(Thr) | intracellular | 6.1.1.3 | A911_01000 | -
L-Tryptophan -tRNA(Trp) ligase (AMP-forming) | H(+) + diphosphate(3-) + AMP + L-tryptophyl-tRNA(Trp) ⇌ ATP + tRNA(Trp) + L-tryptophan zwitterion | intracellular | 6.1.1.2 | A911_01885 | -
L-Tyrosine:tRNA(Tyr) ligase (AMP-forming) | H(+) + diphosphate(3-) + AMP + L-tyrosyl-tRNA(Tyr) ⇌ ATP + L-tyrosine zwitterion + tRNA(Tyr) | intracellular | 6.1.1.1 | A911_06175 | -
L-proline:tRNA(Pro) ligase (AMP-forming) | H(+) + diphosphate(3-) + AMP + L-prolyl-tRNA(Pro) ⇌ L-proline + ATP + tRNA(Pro) | intracellular | 6.1.1.15 | A911_02645 | -
10-Formyltetrahydrofolate:L-methionyl-tRNA N-formyltransferase | (6S)-5,6,7,8-tetrahydrofolate + N-formylmethionyl-tRNA(fMet) ⇌ 10-formyltetrahydrofolate(2-) + Met-tRNA(Met) | intracellular | 2.1.2.9 | A911_00465 | -

Subsystem: Aminoacyl-tRNA biosynthesis